A KEGG organism pathway
Organism: Ipomoea triloba (trilobed morning glory) (Eukaryotes > Plants > Eudicots > Morning-glory family) (part 7 of 13)
Genes are placed on KEGG's reference pathway by orthology. The organism may not use every step.

Reaction sequence 104 (genes listed for only part of it):
4) beta-D-Glucuronoside <=> D-Glucuronate. Reaction R01478. No gene is listed for this step.
5) D-Glucuronate <=> L-Gulonate. L-Gulonate + NADP+ <=> D-Glucuronate + NADPH + H+ (R01481, EC 1.1.1.2). Catalysed by alcohol dehydrogenase (NADP+): 116006400, 116007538.
6) L-Gulonate <=> L-Gulono-1,4-lactone. Reaction R02933. No gene is listed for this step.
7) L-Gulono-1,4-lactone => Ascorbate. L-Gulono-1,4-lactone + Oxygen <=> L-xylo-Hexulonolactone + Hydrogen peroxide (R03184, EC 1.1.3.8). Catalysed by L-gulonolactone oxidase: 116001767, 116001970, 116001971, 116006391, 116012272. Then: Ascorbate <=> L-xylo-Hexulonolactone (R00647). Non-enzymatic. Alternatively: L-Gulono-1,4-lactone + Oxygen <=> Ascorbate + Hydrogen peroxide (R10053, EC 1.1.3.8). Catalysed by L-gulonolactone oxidase: 116001767, 116001970, 116001971, 116006391, 116012272.

Reaction sequence 105 (genes listed for only part of it):
1) L-Valine <=> 3-Methyl-2-oxobutanoic acid. Reaction R01214 (115999636, 116014361, 116022427, 116023117), as in step 5 of reaction sequence 11.
2) 3-Methyl-2-oxobutanoic acid <=> 2-Dehydropantoate. 5,10-Methylenetetrahydrofolate + 3-Methyl-2-oxobutanoic acid + H2O <=> Tetrahydrofolate + 2-Dehydropantoate (R01226, EC 2.1.2.11). Catalysed by 3-methyl-2-oxobutanoate hydroxymethyltransferase: 116006285, 116020677.
3) 2-Dehydropantoate <=> (R)-Pantoate. Reaction R02472. No gene is listed for this step.
4) New starting compound: L-Aspartate <=> beta-Alanine. L-Aspartate <=> beta-Alanine + CO2 (R00489, EC 4.1.1.15). Catalysed by glutamate decarboxylase: 115998683, 116013301, 116024881.
5) (R)-Pantoate + beta-Alanine <=> Pantothenate. ATP + (R)-Pantoate + beta-Alanine <=> AMP + Diphosphate + Pantothenate (R02473, EC 6.3.2.1). Catalysed by pantoate--beta-alanine ligase: 116025091.

Reaction sequence 106 (genes listed for only part of it):
1) (6Z,9Z,12Z,15Z,18Z,21Z)-Tetracosahexaenoyl-CoA => (2E,6Z,9Z,12Z,15Z,18Z,21Z)-Tetracosaheptaenoyl-CoA. (6Z,9Z,12Z,15Z,18Z,21Z)-Tetracosahexaenoyl-CoA + Oxygen <=> (2E,6Z,9Z,12Z,15Z,18Z,21Z)-Tetracosaheptaenoyl-CoA + Hydrogen peroxide (R07934, EC 1.3.3.6). Catalysed by acyl-CoA oxidase: 115998716, 116007505, 116009892, 116010322, 116013420, 116013746, 116025138, 116025172, 116027515, 116030062.
2) (2E,6Z,9Z,12Z,15Z,18Z,21Z)-Tetracosaheptaenoyl-CoA => (3R,6Z,9Z,12Z,15Z,18Z,21Z)-3-Hydroxytetracosahexaenoyl-CoA. Reaction R07935. No gene is listed for this step.
3) (3R,6Z,9Z,12Z,15Z,18Z,21Z)-3-Hydroxytetracosahexaenoyl-CoA => (6Z,9Z,12Z,15Z,18Z,21Z)-3-Oxotetracosahexaenoyl-CoA. Reaction R07936. No gene is listed for this step.
4) (6Z,9Z,12Z,15Z,18Z,21Z)-3-Oxotetracosahexaenoyl-CoA => (4Z,7Z,10Z,13Z,16Z,19Z)-Docosahexaenoyl-CoA. (4Z,7Z,10Z,13Z,16Z,19Z)-Docosahexaenoyl-CoA + Acetyl-CoA <=> CoA + (6Z,9Z,12Z,15Z,18Z,21Z)-3-Oxotetracosahexaenoyl-CoA (R07937, EC 2.3.1.16). Catalysed by acetyl-CoA acyltransferase 1: 116002500, 116016926.
5) New starting compound: (6Z,9Z,12Z,15Z,18Z)-Tetracosapentaenoyl-CoA => (2E,6Z,9Z,12Z,15Z,18Z)-Tetracosahexaenoyl-CoA. (6Z,9Z,12Z,15Z,18Z)-Tetracosapentaenoyl-CoA + Oxygen <=> (2E,6Z,9Z,12Z,15Z,18Z)-Tetracosahexaenoyl-CoA + Hydrogen peroxide (R07950, EC 1.3.3.6). Catalysed by acyl-CoA oxidase: 115998716, 116007505, 116009892, 116010322, 116013420, 116013746, 116025138, 116025172, 116027515, 116030062.
6) (2E,6Z,9Z,12Z,15Z,18Z)-Tetracosahexaenoyl-CoA => (3R,6Z,9Z,12Z,15Z,18Z)-3-Hydroxytetracosapentaenoyl-CoA. Reaction R07951. No gene is listed for this step.
7) (3R,6Z,9Z,12Z,15Z,18Z)-3-Hydroxytetracosapentaenoyl-CoA => (6Z,9Z,12Z,15Z,18Z)-3-Oxotetracosapentaenoyl-CoA. Reaction R07952. No gene is listed for this step.
8) (6Z,9Z,12Z,15Z,18Z)-3-Oxotetracosapentaenoyl-CoA => (4Z,7Z,10Z,13Z,16Z)-Docosapentaenoyl-CoA. (4Z,7Z,10Z,13Z,16Z)-Docosapentaenoyl-CoA + Acetyl-CoA <=> CoA + (6Z,9Z,12Z,15Z,18Z)-3-Oxotetracosapentaenoyl-CoA (R07953, EC 2.3.1.16). Catalysed by acetyl-CoA acyltransferase 1: 116002500, 116016926.

Reaction sequence 107 (genes listed for only part of it):
1) GTP <=> (8S)-3',8-Cyclo-7,8-dihydroguanosine 5'-triphosphate. GTP + S-Adenosyl-L-methionine + Reduced acceptor <=> (8S)-3',8-Cyclo-7,8-dihydroguanosine 5'-triphosphate + 5'-Deoxyadenosine + L-Methionine + Acceptor (R09394, EC 4.1.99.22). Catalysed by GTP 3',8-cyclase: 116008469.
2) (8S)-3',8-Cyclo-7,8-dihydroguanosine 5'-triphosphate <=> Precursor Z. (8S)-3',8-Cyclo-7,8-dihydroguanosine 5'-triphosphate + H2O <=> Precursor Z + Diphosphate (R11372, EC 4.6.1.17). Catalysed by cyclic pyranopterin monophosphate synthase: 116017412.
3) Precursor Z <=> Molybdopterin. Reaction R09395. No gene is listed for this step.
4) Molybdopterin <=> Adenylated molybdopterin. ATP + Molybdopterin <=> Diphosphate + Adenylated molybdopterin (R09726, EC 2.7.7.75). Catalysed by gephyrin: 116015239.
5) Adenylated molybdopterin <=> Molybdoenzyme molybdenum cofactor. Adenylated molybdopterin + Molybdate <=> Molybdoenzyme molybdenum cofactor + AMP + H2O (R09735, EC 2.10.1.1). Catalysed by gephyrin: 116015239.

Reaction sequence 108 (genes listed for only part of it):
1) L-Methionine <=> S-Adenosyl-L-methionine. Reaction R00177 (116002540, 116006383, 116006646, 116022734, 116029928), as in step 1 of reaction sequence 16.
2) S-Adenosyl-L-methionine <=> Nicotianamine. 3 S-Adenosyl-L-methionine <=> 3 5'-Methylthioadenosine + Nicotianamine (R00075, EC 2.5.1.43). Catalysed by nicotianamine synthase: 116005496, 116007614, 116025017.
3) Nicotianamine <=> 3''-Deamino-3''-oxonicotianamine. Reaction R07277. No gene is listed for this step.
4) 3''-Deamino-3''-oxonicotianamine <=> 2'-Deoxymugineic acid. 2'-Deoxymugineic acid + NAD+ <=> 3''-Deamino-3''-oxonicotianamine + NADH + H+ (R07141, EC 1.1.1.285). Catalysed by 3''-deamino-3''-oxonicotianamine reductase: 116004343, 116004344, 116004345, 116004346, 116004347, 116028001. Alternatively: 2'-Deoxymugineic acid + NADP+ <=> 3''-Deamino-3''-oxonicotianamine + NADPH + H+ (R07142, EC 1.1.1.285). Catalysed by 3''-deamino-3''-oxonicotianamine reductase: 116004343, 116004344, 116004345, 116004346, 116004347, 116028001.
5) 2'-Deoxymugineic acid <=> Mugineic acid. Reaction R07185. No gene is listed for this step.
6) Mugineic acid <=> 3-Epihydroxymugineic acid. Reaction R07186. No gene is listed for this step.
7) From the product of step 4: 2'-Deoxymugineic acid <=> 3-Epihydroxy-2'-deoxymugineic acid. Reaction R07187. No gene is listed for this step.
8) 3-Epihydroxy-2'-deoxymugineic acid <=> 3-Epihydroxymugineic acid. Reaction R12826. No gene is listed for this step.

Reaction sequence 109 (genes listed for only part of it):
1) 3-Methyl-2-oxobutanoic acid <=> 2-Dehydropantoate. Reaction R01226 (116006285, 116020677), as in step 2 of reaction sequence 105.
2) 2-Dehydropantoate <=> (R)-Pantoate. Reaction R02472. No gene is listed for this step.
3) New starting compound: Spermine <=> 3-Aminopropanal. Spermine + Oxygen + H2O <=> Spermidine + 3-Aminopropanal + Hydrogen peroxide (R09076, EC 1.5.3.16, 1.5.3.17). Catalysed by spermine oxidase: 115998454, 116011813; polyamine oxidase: 116015746, 116028738; polyamine oxidase: 116010319, 116013313, 116021265.
4) 3-Aminopropanal <=> beta-Alanine. 3-Aminopropanal + NAD+ + H2O <=> beta-Alanine + NADH + H+ (R00904, EC 1.2.1.3). Catalysed by aldehyde dehydrogenase (NAD+): 115998339, 116000350, 116000840, 116010362, 116011026, 116015126, 116022580, 116025391; aldehyde dehydrogenase family 7 member A1: 115996535, 116010431.
5) (R)-Pantoate + beta-Alanine <=> Pantothenate. Reaction R02473 (116025091), as in step 5 of reaction sequence 105.

Reaction sequence 110:
1) Chorismate <=> Prephenate. Reaction R01715 (115999512, 116000400, 116014286, 116021883), as in step 1 of reaction sequence 58.
2) Prephenate <=> Phenylpyruvate. Prephenate <=> Phenylpyruvate + H2O + CO2 (R01373, EC 4.2.1.51, 4.2.1.91). Catalysed by arogenate/prephenate dehydratase: 115996756, 116003751, 116016822, 116024679, 116027381, 116030774.
3) Phenylpyruvate <=> L-Phenylalanine. L-Phenylalanine + 2-Oxoglutarate <=> Phenylpyruvate + L-Glutamate (R00694, EC 2.6.1.1, 2.6.1.5, 2.6.1.9). Catalysed by aspartate aminotransferase, chloroplastic: 116007293; tyrosine aminotransferase: 116009845, 116010592, 116011470; histidinol-phosphate aminotransferase: 116014751; aspartate aminotransferase, cytoplasmic: 116006504, 116013312; aspartate aminotransferase, mitochondrial: 116010029, 116017901, 116028800; bifunctional aspartate aminotransferase and glutamate/aspartate-prephenate aminotransferase: 115999250, 116012860.

Reaction sequence 111 (genes listed for only part of it):
1) L-Methionine <=> S-Adenosyl-L-methionine. Reaction R00177 (116002540, 116006383, 116006646, 116022734, 116029928), as in step 1 of reaction sequence 16.
2) S-Adenosyl-L-methionine <=> S-Adenosyl-L-homocysteine. S-Adenosyl-L-methionine + DNA cytosine <=> S-Adenosyl-L-homocysteine + 5-Methylcytosine in DNA (R04858, EC 2.1.1.37). Catalysed by DNA (cytosine-5)-methyltransferase 1: 115995602, 116002081, 116013494, 116016885, 116029082, 116029365; DNA (cytosine-5)-methyltransferase 3: 116006465.
3) S-Adenosyl-L-homocysteine <=> L-Homocysteine. S-Adenosyl-L-homocysteine + H2O <=> Adenosine + L-Homocysteine (R00192, EC 3.13.2.1). Catalysed by adenosylhomocysteinase: 116002948, 116015012, 116015667.
4) L-Serine + L-Homocysteine <=> L-Cystathionine. Reaction R01290. No gene is listed for this step.

Reaction sequence 112 (genes listed for only part of it):
1) 1-Phosphatidyl-D-myo-inositol <=> 1-Phosphatidyl-1D-myo-inositol 4-phosphate. ATP + 1-Phosphatidyl-D-myo-inositol <=> ADP + 1-Phosphatidyl-1D-myo-inositol 4-phosphate (R03361, EC 2.7.1.67). Catalysed by phosphatidylinositol 4-kinase A: 116004555, 116018407; phosphatidylinositol 4-kinase B: 116021303.
2) 1-Phosphatidyl-1D-myo-inositol 4-phosphate <=> 1-Phosphatidyl-D-myo-inositol 4,5-bisphosphate. ATP + 1-Phosphatidyl-1D-myo-inositol 4-phosphate <=> ADP + 1-Phosphatidyl-D-myo-inositol 4,5-bisphosphate (R03469, EC 2.7.1.68). Catalysed by 1-phosphatidylinositol-4-phosphate 5-kinase: 115997268, 115999892, 116000255, 116002144, 116002285, 116006814, 116014142, 116027097, 116030505, 116030887, 116030902, 116032390.
3) 1-Phosphatidyl-D-myo-inositol 4,5-bisphosphate <=> D-myo-Inositol 1,4,5-trisphosphate. 1-Phosphatidyl-D-myo-inositol 4,5-bisphosphate + H2O <=> D-myo-Inositol 1,4,5-trisphosphate + 1,2-Diacyl-sn-glycerol (R03435, EC 3.1.4.11). Catalysed by phosphatidylinositol phospholipase C, delta: 115998189, 116004935, 116005113, 116006627, 116012151, 116025231.
4) D-myo-Inositol 1,4,5-trisphosphate <=> 1D-myo-Inositol 1,3,4,5-tetrakisphosphate. Reaction R03433. No gene is listed for this step.

Reaction sequence 113 (genes listed for only part of it):
1) D-Ribulose 5-phosphate <=> D-Arabinose 5-phosphate. D-Arabinose 5-phosphate <=> D-Ribulose 5-phosphate (R01530, EC 5.3.1.13). Catalysed by arabinose-5-phosphate isomerase: 115997633.
2) D-Arabinose 5-phosphate <=> 3-Deoxy-D-manno-octulosonate 8-phosphate. 3-Deoxy-D-manno-octulosonate 8-phosphate + Orthophosphate <=> Phosphoenolpyruvate + D-Arabinose 5-phosphate + H2O (R03254, EC 2.5.1.55). Catalysed by 2-dehydro-3-deoxyphosphooctonate aldolase (KDO 8-P synthase): 116016881, 116031530.
3) 3-Deoxy-D-manno-octulosonate 8-phosphate <=> 3-Deoxy-D-manno-octulosonate. Reaction R03350. No gene is listed for this step.
4) 3-Deoxy-D-manno-octulosonate <=> CMP-3-deoxy-D-manno-octulosonate. CTP + 3-Deoxy-D-manno-octulosonate <=> Diphosphate + CMP-3-deoxy-D-manno-octulosonate (R03351, EC 2.7.7.38). Catalysed by 3-deoxy-manno-octulosonate cytidylyltransferase (CMP-KDO synthetase): 115998004, 116022069.

Reaction sequence 114 (genes listed for only part of it):
1) Pyruvate <=> (R)-2-Methylmalate. Reaction R07399. No gene is listed for this step.
2) (R)-2-Methylmalate <=> 2-Methylmaleate. (R)-2-Methylmalate <=> 2-Methylmaleate + H2O (R03896, EC 4.2.1.35). Catalysed by 3-isopropylmalate/(R)-2-methylmalate dehydratase large subunit: 116016774; 3-isopropylmalate/(R)-2-methylmalate dehydratase small subunit: 116002866, 116017623, 116022600.
3) 2-Methylmaleate <=> D-erythro-3-Methylmalate. 2-Methylmaleate + H2O <=> D-erythro-3-Methylmalate (R03898, EC 4.2.1.35). Catalysed by 3-isopropylmalate/(R)-2-methylmalate dehydratase large subunit: 116016774; 3-isopropylmalate/(R)-2-methylmalate dehydratase small subunit: 116002866, 116017623, 116022600.
4) D-erythro-3-Methylmalate <=> 2-Oxobutanoate. 2-Oxobutanoate + CO2 + NADH + H+ <=> D-erythro-3-Methylmalate + NAD+ (R00994, EC 1.1.1.85). Catalysed by 3-isopropylmalate dehydrogenase: 116019752.

Reaction sequence 115 (genes listed for only part of it):
1) D-Galactose <=> alpha-D-Galactose (R10619, EC 5.1.3.3). Catalysed by aldose 1-epimerase: 115998770, 116000364, 116001800, 116011017, 116015172, 116022347, 116022348, 116033043.
2) alpha-D-Galactose <=> alpha-D-Galactose 1-phosphate. Reaction R01092. No gene is listed for this step.
3) alpha-D-Galactose 1-phosphate + UDP-glucose <=> UDP-alpha-D-galactose + D-Glucose 1-phosphate. UDP-glucose + alpha-D-Galactose 1-phosphate <=> D-Glucose 1-phosphate + UDP-alpha-D-galactose (R00955, EC 2.7.7.12). Catalysed by UDPglucose--hexose-1-phosphate uridylyltransferase: 116006197.
4) UDP-alpha-D-galactose <=> UDP-glucose. UDP-glucose <=> UDP-alpha-D-galactose (R00291, EC 5.1.3.2). Catalysed by UDP-glucose 4-epimerase: 115998146, 116027624, 116027943, 116032168.

Reaction sequence 116 (genes listed for only part of it):
1) Keratan sulfate <=> (Gal)2 (GlcNAc)2 (S)3. Reaction R07805. No gene is listed for this step.
2) (Gal)2 (GlcNAc)2 (S)3 <=> (Gal)2 (GlcNAc)2 (S)2. Reaction R07806. No gene is listed for this step.
3) (Gal)2 (GlcNAc)2 (S)2 <=> (Gal)1 (GlcNAc)2 (S)2. G01977 + H2O <=> G13073 + D-Galactose (R07807, EC 3.2.1.23). Catalysed by beta-galactosidase: 116010355.
4) (Gal)1 (GlcNAc)2 (S)2 <=> (Gal)1 (GlcNAc)2 (S)1. Reaction R07808. No gene is listed for this step.
5) (Gal)1 (GlcNAc)2 (S)1 <=> (Gal)1 (GlcNAc)1 (S)1. G13074 + H2O <=> G01391 + N-Acetyl-D-glucosamine (R07809, EC 3.2.1.52). Catalysed by hexosaminidase: 115999898, 116015362, 116023277.
Alternative to steps 4-5: (Gal)1 (GlcNAc)2 (S)2 <=> (Gal)1 (GlcNAc)1 (S)1. G13073 + H2O <=> G01391 + N-Acetyl-D-glucosamine 6-sulfate (R07810, EC 3.2.1.52). Catalysed by hexosaminidase: 115999898, 116015362, 116023277.

Reaction sequence 117 (genes listed for only part of it):
1) Betaine <=> N,N-Dimethylglycine. Reaction R13016. No gene is listed for this step.
2) N,N-Dimethylglycine <=> Sarcosine. Reaction R01564 or R01565 or R13028. No gene is listed for this step.
3) Sarcosine <=> Glycine. Sarcosine + H2O + Oxygen <=> Glycine + Formaldehyde + Hydrogen peroxide (R00610, EC 1.5.3.1). Catalysed by sarcosine oxidase / L-pipecolate oxidase: 116006318, 116007600.
4) Glycine <=> L-Serine. Reaction R00945 (115996070, 116006961, 116012793, 116016508, 116026718, 116027158, 116028618), as in step 6 of reaction sequence 14.
5) L-Serine <=> Pyruvate. L-Serine <=> Pyruvate + Ammonia (R00220, EC 4.3.1.19). Catalysed by threonine dehydratase: 116006625, 116030697.

Reaction sequence 118 (genes listed for only part of it):
1) C22970 <=> C22971. C22970 + H2O <=> C22971 + Hexadecanoic acid (R13398, EC 3.-.-.-). Catalysed by GPI inositol-deacylase: 116014280.
2) C22971 <=> C22963. C22971 + H2O <=> C22963 + Ethanolamine phosphate (R13399, EC 3.1.-.-). Catalysed by ethanolamine phosphate phosphodiesterase: 116023109.
3) C22963 <=> C22964. C22963 + H2O <=> C22964 + Unsaturated fatty acid (R13394, EC 3.1.1.-). Catalysed by post-GPI attachment to proteins factor 3: 116013302, 116019099.
4) C22964 <=> C22965. Reaction R13396. No gene is listed for this step.

Reaction sequence 119 (genes listed for only part of it):
1) Choline <=> Choline phosphate. ATP + Choline <=> ADP + Choline phosphate (R01021, EC 2.7.1.32). Catalysed by choline/ethanolamine kinase: 116023279, 116029512.
2) Choline phosphate <=> CDP-choline. CTP + Choline phosphate <=> Diphosphate + CDP-choline (R01890, EC 2.7.7.15). Catalysed by choline-phosphate cytidylyltransferase: 115996501, 116005948, 116027971.
3) CDP-choline <=> Phosphatidylcholine. Reaction R01321. No gene is listed for this step.

Reaction sequence 120 (genes listed for only part of it):
1) Phosphatidate <=> CDP-diacylglycerol. CTP + Phosphatidate <=> Diphosphate + CDP-diacylglycerol (R01799, EC 2.7.7.41). Catalysed by phosphatidate cytidylyltransferase: 116002775, 116006639, 116017178.
2) CDP-diacylglycerol <=> Phosphatidylserine. Reaction R01800. No gene is listed for this step.
3) Phosphatidylserine <=> Phosphatidylethanolamine. Phosphatidylserine <=> Phosphatidylethanolamine + CO2 (R02055, EC 4.1.1.65). Catalysed by phosphatidylserine decarboxylase: 116017888, 116027118, 116033649.

Reaction sequence 121:
1) Starch <=> D-Glucose 1-phosphate. Starch + Orthophosphate <=> Amylose + D-Glucose 1-phosphate (R02111, EC 2.4.1.1). Catalysed by glycogen phosphorylase: 116000939, 116004572, 116004590, 116020595; 4-alpha-glucanotransferase: 116006853, 116020659, 116029316.
2) D-Glucose 1-phosphate <=> D-Glucose 6-phosphate (R08639, EC 5.4.2.2). Catalysed by phosphoglucomutase: 116020738, 116025278.

Reaction sequence 122:
1) p-Coumaroyl-CoA <=> Isoliquiritigenin. p-Coumaroyl-CoA + 3 Malonyl-CoA + NADPH + H+ <=> Isoliquiritigenin + 4 CoA + 3 CO2 + NADP+ + H2O (R06568, EC 2.3.1.170). Catalysed by chalcone synthase: 116015093, 116016651, 116018898, 116019218, 116020611.
2) Isoliquiritigenin <=> Liquiritigenin (R06556, EC 5.5.1.6). Catalysed by chalcone isomerase: 115999875, 116019023.

Further reactions:
trans-Hex-2-enoyl-CoA <=> Hexanoyl-CoA. trans-Hex-2-enoyl-CoA + NADPH + H+ <=> Hexanoyl-CoA + NADP+ (R06985, EC 1.3.1.38). Catalysed by mitochondrial enoyl-[acyl-carrier protein] reductase / trans-2-enoyl-CoA reductase: 116015431.
trans-Oct-2-enoyl-CoA <=> Octanoyl-CoA. Octanoyl-CoA + NADP+ <=> trans-Oct-2-enoyl-CoA + NADPH + H+ (R03776, EC 1.3.1.38). Catalysed by mitochondrial enoyl-[acyl-carrier protein] reductase / trans-2-enoyl-CoA reductase: 116015431.
trans-Dec-2-enoyl-CoA <=> Decanoyl-CoA. Decanoyl-CoA + NADP+ <=> trans-Dec-2-enoyl-CoA + NADPH + H+ (R04753, EC 1.3.1.38). Catalysed by mitochondrial enoyl-[acyl-carrier protein] reductase / trans-2-enoyl-CoA reductase: 116015431.
2-trans-Dodecenoyl-CoA <=> Lauroyl-CoA. Lauroyl-CoA + NADP+ <=> 2-trans-Dodecenoyl-CoA + NADPH + H+ (R03856, EC 1.3.1.38). Catalysed by mitochondrial enoyl-[acyl-carrier protein] reductase / trans-2-enoyl-CoA reductase: 116015431.
trans-Tetradec-2-enoyl-CoA <=> Tetradecanoyl-CoA. Tetradecanoyl-CoA + NADP+ <=> trans-Tetradec-2-enoyl-CoA + NADPH + H+ (R03989, EC 1.3.1.38). Catalysed by mitochondrial enoyl-[acyl-carrier protein] reductase / trans-2-enoyl-CoA reductase: 116015431.
trans-Hexadec-2-enoyl-CoA <=> Palmitoyl-CoA. Palmitoyl-CoA + NADP+ <=> trans-Hexadec-2-enoyl-CoA + NADPH + H+ (R01278, EC 1.3.1.38). Catalysed by mitochondrial enoyl-[acyl-carrier protein] reductase / trans-2-enoyl-CoA reductase: 116015431.
Zymosterol <=> Fecosterol. S-Adenosyl-L-methionine + Zymosterol <=> S-Adenosyl-L-homocysteine + Fecosterol (R04427, EC 2.1.1.41). Catalysed by sterol 24-C-methyltransferase: 115995625, 115997067.
Succinate semialdehyde <=> 4-Hydroxybutanoic acid. 4-Hydroxybutanoic acid + NADP+ <=> Succinate semialdehyde + H+ + NADPH (R09281, EC 1.1.1.-). Catalysed by glyoxylate/succinic semialdehyde reductase: 116007628, 116014736.
Citrate <=> Acetyl-CoA. ATP + Citrate + CoA <=> ADP + Orthophosphate + Acetyl-CoA + Oxaloacetate (R00352, EC 2.3.3.8). Catalysed by ATP citrate (pro-S)-lyase: 116002187, 116025737, 116027765, 116030863, 116031345.
2-Oxoglutarate <=> L-Glutamate. L-Glutamate + NADP+ + H2O <=> 2-Oxoglutarate + Ammonia + NADPH + H+ (R00248, EC 1.4.1.3, 1.4.1.4). Catalysed by glutamate dehydrogenase (NAD(P)+): 115999173, 116001394, 116014133, 116030783; glutamate dehydrogenase (NADP+): 116010239.
Isopentenyl phosphate <=> Isopentenyl diphosphate. ATP + Isopentenyl phosphate <=> ADP + Isopentenyl diphosphate (R10093, EC 2.7.4.26). Catalysed by isopentenyl phosphate kinase: 116015368.
(S)-2,3-Epoxysqualene <=> beta-Amyrin (R06469, EC 5.4.99.39). Catalysed by beta-amyrin synthase: 115998581, 116002437.
beta-Amyrin <=> Oleanolic acid. beta-Amyrin + 3 Oxygen + 3 [Reduced NADPH---hemoprotein reductase] <=> Oleanolic acid + 3 [Oxidized NADPH---hemoprotein reductase] + 4 H2O (R10924, EC 1.14.14.126). Catalysed by beta-amyrin 28-monooxygenase: 116012044, 116021251, 116025198, 116032834.
2-Oxoadipate <=> (R)-2-Hydroxyglutarate. 2-Oxoadipate + Oxygen <=> (R)-2-Hydroxyglutarate + CO2 (R13011, EC 1.13.11.93). Catalysed by 2-oxoadipate dioxygenase/decarboxylase: 116028076, 116028077.
Dodecanoyl-[acyl-carrier protein] <=> Dodecanoic acid. Dodecanoyl-[acyl-carrier protein] + H2O <=> Acyl-carrier protein + Dodecanoic acid (R04014, EC 3.1.2.14, 3.1.2.21). Catalysed by fatty acyl-ACP thioesterase B: 115999631, 116012017, 116030155.
(+)-Pinoresinol <=> Lariciresinol. Lariciresinol + NADP+ <=> (+)-Pinoresinol + NADPH + H+ (R10225, EC 1.23.1.1). Catalysed by pinoresinol/lariciresinol reductase: 116001368, 116001648, 116002687, 116002701.
Lariciresinol <=> Secoisolariciresinol. Secoisolariciresinol + NADP+ <=> Lariciresinol + NADPH + H+ (R10226, EC 1.23.1.2). Catalysed by pinoresinol/lariciresinol reductase: 116001368, 116001648, 116002687, 116002701.
Xylitol <=> D-Xylulose. Xylitol + NAD+ <=> D-Xylulose + NADH + H+ (R01896, EC 1.1.1.14). Catalysed by L-iditol 2-dehydrogenase: 115997502, 115998516, 116004397.
D-Xylulose <=> D-Xylulose 5-phosphate. ATP + D-Xylulose <=> ADP + D-Xylulose 5-phosphate (R01639, EC 2.7.1.17). Catalysed by xylulokinase: 116022184, 116022192.
(GlcNAc)3 (Man)5 (Asn)1 <=> (GlcNAc)3 (Man)3 (Asn)1. G00013 + 2 H2O <=> G00014 + 2 alpha-D-Mannose (R05984, EC 3.2.1.114). Catalysed by alpha-mannosidase II: 116000145, 116012756.
(GlcNAc)3 (Man)3 (Asn)1 <=> (GlcNAc)4 (Man)3 (Asn)1. UDP-N-acetyl-D-glucosamine + G00014 <=> UDP + G00015 (R05985, EC 2.4.1.143). Catalysed by alpha-1,6-mannosyl-glycoprotein beta-1,2-N-acetylglucosaminyltransferase: 116010401.
(GlcNAc)4 (Man)3 (Asn)1 <=> (GlcNAc)5 (Man)3 (Asn)1. UDP-N-acetyl-D-glucosamine + G00015 <=> UDP + G00019 (R05986, EC 2.4.1.144). Catalysed by beta-1,4-mannosyl-glycoprotein beta-1,4-N-acetylglucosaminyltransferase: 116004677, 116011728, 116012684, 116025660, 116027676.
Heparan sulfate <=> (GlcA)2 (GlcN)1 (GlcNAc)1 (LIdoA)1 (S)4. Heparan sulfate + H2O <=> Heparan sulfate + G13034 (R07811, EC 3.2.1.166). Catalysed by heparanase: 115996754, 116011009, 116014068, 116026340, 116031656.
(GlcA)2 (GlcN)1 (GlcNAc)1 (S)2 <=> (GlcA)2 (GlcNAc)2 (S)2. Acetyl-CoA + G13037 <=> CoA + G13038 (R07815, EC 2.3.1.78). Catalysed by heparan-alpha-glucosaminide N-acetyltransferase: 116005480, 116014851, 116019963, 116023322, 116032389.
(GlcA)2 (GlcNAc)2 (S)2 <=> (GlcA)2 (GlcNAc)1 (S)2. G13038 + H2O <=> G13039 + N-Acetyl-D-glucosamine (R07816, EC 3.2.1.50). Catalysed by alpha-N-acetylglucosaminidase: 115996866, 116030039.
5-Carboxy-2-pentenoyl-CoA <=> (3S)-3-Hydroxyadipyl-CoA. 5-Carboxy-2-pentenoyl-CoA + H2O <=> (3S)-3-Hydroxyadipyl-CoA (R06942, EC 4.2.1.17). Catalysed by enoyl-CoA hydratase: 116016336.
(3S)-3-Hydroxyadipyl-CoA <=> 3-Oxoadipyl-CoA. (3S)-3-Hydroxyadipyl-CoA + NAD+ <=> 3-Oxoadipyl-CoA + NADH + H+ (R06941, EC 1.1.1.157). Catalysed by 3-hydroxybutyryl-CoA dehydrogenase: 116005147.
3,4-Dihydroxy-L-phenylalanine <=> 4,5-seco-Dopa. 3,4-Dihydroxy-L-phenylalanine + Oxygen <=> 4,5-seco-Dopa (R08836, EC 1.13.11.-). Catalysed by 4,5-DOPA dioxygenase extradiol: 115999624.
(2S,3R)-3-Hydroxybutane-1,2,3-tricarboxylate <=> Succinate. (2S,3R)-3-Hydroxybutane-1,2,3-tricarboxylate <=> Pyruvate + Succinate (R00409, EC 4.1.3.30). Catalysed by isocitrate/methylisocitrate lyase: 116006727.
Oxaloacetate <=> Phosphoenolpyruvate. ATP + Oxaloacetate <=> ADP + Phosphoenolpyruvate + CO2 (R00341, EC 4.1.1.49). Catalysed by phosphoenolpyruvate carboxykinase (ATP): 115999893, 116022085.
N-Acetyl-L-citrulline <=> L-Citrulline. N-Acetyl-L-citrulline + H2O <=> Acetate + L-Citrulline (R09107, EC 3.5.1.16). Catalysed by acetylornithine deacetylase: 116003181.
Indoleglycerol phosphate <=> Indole. Indoleglycerol phosphate <=> Indole + D-Glyceraldehyde 3-phosphate (R02340, EC 4.2.1.20). Catalysed by tryptophan synthase alpha chain: 116024726; tryptophan synthase beta chain: 116021076, 116023178, 116028581; tryptophan synthase beta chain: 116022704.
Acetate <=> Acetyl-CoA. ATP + Acetate + CoA <=> AMP + Diphosphate + Acetyl-CoA (R00235, EC 6.2.1.1). Catalysed by acetyl-CoA synthetase: 116004569; acetate/butyrate---CoA ligase: 116002418.
Formate + Tetrahydrofolate <=> 10-Formyltetrahydrofolate. Tetrahydrofolate + Formate + ATP <=> ADP + Orthophosphate + 10-Formyltetrahydrofolate (R00943, EC 6.3.4.3). Catalysed by formate--tetrahydrofolate ligase: 116025232.
5,10-Methylenetetrahydrofolate <=> 5-Methyltetrahydrofolate. 5-Methyltetrahydrofolate + NAD+ <=> 5,10-Methylenetetrahydrofolate + NADH + H+ (R07168, EC 1.5.1.54). Catalysed by methylenetetrahydrofolate reductase (NADH): 116014179, 116030976.
2-Oxo-3-hydroxy-4-phosphobutanoate <=> O-Phospho-4-hydroxy-L-threonine. O-Phospho-4-hydroxy-L-threonine + 2-Oxoglutarate <=> 2-Oxo-3-hydroxy-4-phosphobutanoate + L-Glutamate (R05085, EC 2.6.1.52). Catalysed by phosphoserine aminotransferase: 115999093, 116014460.
Pyridoxine phosphate <=> Pyridoxal phosphate. Pyridoxine phosphate + Oxygen <=> Hydrogen peroxide + Pyridoxal phosphate (R00278, EC 1.4.3.5). Catalysed by pyridoxamine 5'-phosphate oxidase: 116017077.
D-Glyceraldehyde 3-phosphate <=> 3-Phospho-D-glycerate. D-Glyceraldehyde 3-phosphate + NADP+ + H2O <=> 3-Phospho-D-glycerate + NADPH + H+ (R01058, EC 1.2.1.9). Catalysed by glyceraldehyde-3-phosphate dehydrogenase (NADP+): 116025335.
2-trans,6-trans-Farnesal <=> Farnesoic acid. 2-trans,6-trans-Farnesal + NAD+ + H2O <=> Farnesoic acid + NADH + H+ (R08146, EC 1.2.1.3). Catalysed by aldehyde dehydrogenase (NAD+): 115998339, 116000350, 116000840, 116010362, 116011026, 116015126, 116022580, 116025391.
Carbamoyl phosphate <=> N-Carbamoyl-L-aspartate. Carbamoyl phosphate + L-Aspartate <=> Orthophosphate + N-Carbamoyl-L-aspartate (R01397, EC 2.1.3.2). Catalysed by aspartate carbamoyltransferase catalytic subunit: 116020190, 116028992.
N-Carbamoyl-L-aspartate <=> (S)-Dihydroorotate. (S)-Dihydroorotate + H2O <=> N-Carbamoyl-L-aspartate (R01993, EC 3.5.2.3). Catalysed by dihydroorotase: 115995678.
(S)-Dihydroorotate <=> Orotate. (S)-Dihydroorotate + Quinone <=> Orotate + Hydroquinone (R01868, EC 1.3.5.2). Catalysed by dihydroorotate dehydrogenase: 116017366.
Orotate + 5-Phospho-alpha-D-ribose 1-diphosphate <=> Orotidine 5'-phosphate. Orotidine 5'-phosphate + Diphosphate <=> Orotate + 5-Phospho-alpha-D-ribose 1-diphosphate (R01870, EC 2.4.2.10). Catalysed by uridine monophosphate synthetase: 115997290, 116016586.
Orotidine 5'-phosphate <=> UMP. Orotidine 5'-phosphate <=> UMP + CO2 (R00965, EC 4.1.1.23). Catalysed by uridine monophosphate synthetase: 115997290, 116016586.
Starch <=> Maltodextrin. Starch + n H2O <=> (n+1) Maltodextrin (R11261, EC 3.2.1.68). Catalysed by isoamylase: 116012714, 116016687, 116028146.
L-Threonine <=> 2-Oxobutanoate. L-Threonine <=> 2-Oxobutanoate + Ammonia (R00996, EC 4.3.1.19). Catalysed by threonine dehydratase: 116006625, 116030697.
L-Tyrosine <=> Tyramine. L-Tyrosine <=> Tyramine + CO2 (R00736, EC 4.1.1.28). Catalysed by aromatic-L-amino-acid/L-tryptophan decarboxylase: 116003616, 116010113, 116011296.
(2R)-3-Sulfolactate <=> 3-Sulfopyruvate. (2R)-3-Sulfolactate + NAD+ <=> 3-Sulfopyruvate + NADH + H+ (R07136, EC 1.1.1.37). Catalysed by malate dehydrogenase: 116002468, 116017417; malate dehydrogenase: 116000426, 116009870, 116011302, 116011325, 116022995, 116032052, 116033465.
O-Phospho-L-homoserine <=> L-Threonine. O-Phospho-L-homoserine + H2O <=> L-Threonine + Orthophosphate (R01466, EC 4.2.3.1). Catalysed by threonine synthase: 116006543, 116013479, 116032898.
8-Amino-7-(carboxyamino)nonanoate <=> Dethiobiotin. 8-Amino-7-(carboxyamino)nonanoate + ATP <=> Dethiobiotin + ADP + Orthophosphate (R12934, EC 6.3.3.3). Catalysed by bifunctional dethiobiotin synthetase / spermidine---8-amino-7-oxononanoate transaminase: 115995629.
Formononetin <=> 2'-Hydroxyformononetin. Formononetin + [Reduced NADPH---hemoprotein reductase] + Oxygen <=> 2'-Hydroxyformononetin + [Oxidized NADPH---hemoprotein reductase] + H2O (R06560, EC 1.14.14.89, 1.14.14.90). Catalysed by isoflavone/4'-methoxyisoflavone 2'-hydroxylase: 116005602, 116011712, 116013580, 116013655, 116019781, 116019782.
N-Acetyl-alpha-D-galactosamine 1-phosphate <=> UDP-N-acetyl-D-galactosamine. UTP + N-Acetyl-alpha-D-galactosamine 1-phosphate <=> Diphosphate + UDP-N-acetyl-D-galactosamine (R10183, EC 2.7.7.83). Catalysed by UDP-N-acetylglucosamine/UDP-N-acetylgalactosamine diphosphorylase: 116032441.
Testosterone <=> Dihydrotestosterone. Dihydrotestosterone + NADP+ <=> Testosterone + NADPH + H+ (R02497, EC 1.3.1.22). Catalysed by 3-oxo-5-alpha-steroid 4-dehydrogenase 3 / polyprenol reductase: 116028092.
1D-myo-Inositol 1,3,4,5-tetrakisphosphate <=> 1D-myo-Inositol 1,3,4-trisphosphate. 1D-myo-Inositol 1,3,4,5-tetrakisphosphate + H2O <=> 1D-myo-Inositol 1,3,4-trisphosphate + Orthophosphate (R03430, EC 3.1.3.56). Catalysed by type I inositol polyphosphate 5-phosphatase IP5P1/2: 116002392.
1D-myo-Inositol 1,3,4-trisphosphate <=> D-myo-Inositol 3,4-bisphosphate. 1D-myo-Inositol 1,3,4-trisphosphate + H2O <=> D-myo-Inositol 3,4-bisphosphate + Orthophosphate (R03427, EC 3.1.3.57). Catalysed by 3'(2'), 5'-bisphosphate nucleotidase / inositol polyphosphate 1-phosphatase: 116012753.
1D-myo-Inositol 3-phosphate <=> myo-Inositol. 1D-myo-Inositol 3-phosphate + H2O <=> myo-Inositol + Orthophosphate (R01187, EC 3.1.3.25). Catalysed by myo-inositol-1(or 4)-monophosphatase: 116032098; inositol-phosphate phosphatase / L-galactose 1-phosphate phosphatase: 116032181; inositol-phosphate phosphatase / L-galactose 1-phosphate phosphatase / histidinol-phosphatase: 116015736.
L-Arginine <=> Agmatine. L-Arginine <=> Agmatine + CO2 (R00566, EC 4.1.1.19). Catalysed by arginine decarboxylase: 116029375, 116032565.

This pathway is Metabolic pathways - Ipomoea triloba (trilobed morning glory).
KEGG pathway itr01100
